One subsystem of KEGGMatrix (TheMEMOLab/SalmonMicrobialGenomeAtlas_SMGA), a genome-scale metabolic model of an organism or community that the file does not name: 91 reactions.
The model file names no subsystems; reactions are grouped by the subsystem or pathway that their identifiers have in BiGG, VMH, KEGG or MetaCyc, so a group may be only a fragment of its pathway.

- O2 + H+ + NADH + tym <=> H2O + NAD+ + dopa in the cytosol. Monophenol,L-dopa:oxygen oxidoreductase, no gene assigned.
- dopa + 3,4-Dihydroxyphenylacetaldehyde <=> H2O + (S)-Norlaudanosoline in the cytosol. 3,4-Dihydroxyphenylacetaldehyde hydro-lyase (adding dopamine), no gene assigned.
- amet + (S)-Norlaudanosoline <=> S-Adenosyl-L-homocysteine + (S)-6-O-Methylnorlaudanosoline in the cytosol. S-Adenosyl-L-methionine:(RS)-norcoclaurine 6-O-methyltransferase, no gene assigned.
- amet + (S)-6-O-Methylnorlaudanosoline <=> S-Adenosyl-L-homocysteine + (S)-Norreticuline in the cytosol. S-Adenosyl-L-methionine:3'-hydroxy-N-methyl-(S)-coclaurine, no gene assigned.
- amet + (S)-Norreticuline <=> S-Adenosyl-L-homocysteine + (+)-Reticuline in the cytosol. S-Adenosyl-L-methionine:(RS)-1-benzyl-1,2,3,4-tetrahydroisoquinolie, no gene assigned.
- O2 + (+)-Reticuline <=> h2o2 + (S)-Scoulerine in the cytosol. (S)-Reticuline:oxygen oxidoreductase (methylene-bridge-forming), no gene assigned.
- 2 H2O + NADP+ + (S)-Cheilanthifoline <=> O2 + H+ + NADPH + (S)-Scoulerine in the cytosol. (S)-scoulerine, NADPH:oxygen oxidoreductase, no gene assigned.
- amet + (S)-Scoulerine <=> S-Adenosyl-L-homocysteine + Isocorypalmine in the cytosol. S-Adenosyl-L-methionine:(S)-scoclaurine 9-O-methyltransferase, no gene assigned.
- 2 O2 + Isocorypalmine <=> 2 h2o2 + Columbamine in the cytosol. (S)-Tetrahydrocolumbamine:oxigen oxidoreductase, no gene assigned.
- O2 + 2 Columbamine <=> 2 H2O + 2 Berberine in the cytosol. Columbamine:oxygen oxidoreductase (cyclizing), no gene assigned.
- 2 O2 + H+ + (S)-Canadine <=> 2 h2o2 + Berberine in the cytosol. (S)-Tetrahydroberberine:oxigen oxidoreductase, no gene assigned.
- 2 NADP+ + (R)-Canadine <=> 2 H+ + Berberine + 2 NADPH in the cytosol. (R)-tetrahydroberberine:NADP+ oxidoreductase, no gene assigned.
- Columbamine + amet <=> S-Adenosyl-L-homocysteine + Palmatine in the cytosol. S-Adenosyl-L-methionine:columbamine O-methyltransferase, no gene assigned.
- amet + 2 NADPH + Palmatine <=> 2 NADP+ + S-Adenosyl-L-homocysteine + Corydaline in the cytosol. S-adenosyl-L-methionine:protoberberine 13-C-methyltransferase, no gene assigned.
- amet + (S)-3'-Hydroxy-N-methylcoclaurine <=> H+ + S-Adenosyl-L-homocysteine + (+)-Reticuline in the cytosol. S-Adenosyl-L-methionine:3'-hydroxy-N-methyl-(S)-coclaurine, no gene assigned.
- A + (+)-Reticuline <=> AH2 + 1,2-Dehydroreticuline in the cytosol. rxn06501, no gene assigned.
- NADP+ + (R)-Reticuline <=> NADPH + 1,2-Dehydroreticuline in the cytosol. (R)-reticuline:NADP+ oxidoreductase, no gene assigned.
- amet + (+)-Reticuline <=> S-Adenosyl-L-homocysteine + Laudanine in the cytosol. S-adenosyl-L-methionine:(S)-reticuline methyltransferase7-O-methyltransferase, no gene assigned.
- amet + (R)-Reticuline <=> S-Adenosyl-L-homocysteine + Laudanine in the cytosol. S-adenosyl-L-methionine:(R)-reticuline methyltransferase7-O-methyltransferase, no gene assigned.
- amet + Isocorypalmine <=> S-Adenosyl-L-homocysteine + Tetrahydropalmatine in the cytosol. S-Adenosyl-L-methionine:5,8,13,13a-tetrahydrocolumbamine, no gene assigned.
- 2 O2 + H+ + Tetrahydropalmatine <=> 2 h2o2 + Palmatine in the cytosol. tetrahydropalmatine:oxygen oxidoreductase, no gene assigned.
- amet + Stylopine <=> S-Adenosyl-L-homocysteine + (S)-cis-N-methylstylopine in the cytosol. rxn03207, no gene assigned.
- H2O + NADP+ + Protopine <=> O2 + NADPH + (S)-cis-N-methylstylopine in the cytosol. (S)-cis-N-methylstylopine,NADPH:oxygen oxidoreductase, no gene assigned.
- amet + (S)-Coclaurine <=> H+ + S-Adenosyl-L-homocysteine + (S)-N-Methylcoclaurine in the cytosol. S-adenosyl-L-methionine:(S)-coclaurine-N-methyltransferase, no gene assigned.
- 2 H2O + NADP+ + Berbamunine <=> O2 + H+ + NADPH + (S)-N-Methylcoclaurine + (R)-N-Methylcoclaurine in the cytosol. (S)-N-methylcoclaurine, NADPH:oxygen oxidoreductase (C-O, no gene assigned.
- O2 + H+ + NADPH + (S)-N-Methylcoclaurine <=> H2O + NADP+ + (S)-3'-Hydroxy-N-methylcoclaurine in the cytosol. N-methylcoclaurine 3'-hydroxylase, no gene assigned.
- amet + (S)-6-O-Methylnorlaudanosoline <=> S-Adenosyl-L-homocysteine + (S)-3'-Hydroxy-N-methylcoclaurine in the cytosol. R08794, no gene assigned.
- amet + 12-Hydroxychelirubine <=> H+ + S-Adenosyl-L-homocysteine + Dihydromacarpine in the cytosol. S-Adenosyl-L-methionine:12-hydroxydihydrochelirubine, no gene assigned.
- O2 + H+ + Dihydromacarpine <=> h2o2 + Macarpine in the cytosol. Dihydromacarpine:oxygen oxidoreductase, no gene assigned.
- amet + 10-Hydroxydihydrosanguinarine <=> H+ + S-Adenosyl-L-homocysteine + Dihydrochelirubine in the cytosol. S-Adenosyl-L-methionine:10-hydroxydihydrosanguinarine, no gene assigned.
- O2 + H+ + Dihydrochelirubine <=> h2o2 + Chelirubine in the cytosol. Dihydrochelirubine:oxygen oxidoreductase, no gene assigned.
- O2 + H+ + NADPH + Dihydrochelirubine <=> H2O + NADP+ + 12-Hydroxychelirubine in the cytosol. Dihydrochelirubine,NADPH:oxygen oxidoreductase (12-hydroxylating), no gene assigned.
- amet + (S)-Norcoclaurine <=> S-Adenosyl-L-homocysteine + (S)-Coclaurine in the cytosol. S-Adenosyl-L-methionine:(RS)-norcoclaurine 6-O-methyltransferase, no gene assigned.
- 2 H2O + NADP+ + 2'-Norberbamunine <=> O2 + H+ + NADPH + (S)-Coclaurine + (R)-N-Methylcoclaurine in the cytosol. (S)-N-Methylcoclaurine, NADPH:oxygen oxidoreductase (C-O, no gene assigned.
- 2 H2O + NADP+ + Guattegaumerine <=> O2 + H+ + NADPH + 2 (R)-N-Methylcoclaurine in the cytosol. (S)-N-Methylcoclaurine, NADPH:oxygen oxidoreductase (C-O, no gene assigned.
- (S)-Coclaurine <=> N-Norreticuline in the cytosol. rxn12102, no gene assigned.
- amet + N-Norreticuline <=> S-Adenosyl-L-homocysteine + (R)-Reticuline in the cytosol. S-Adenosyl-L-methionine:(RS)-1-benzyl-1,2,3,4-tetrahydroisoquinolie, no gene assigned.
- 2 H2O + NADP+ + Salutaridine <=> O2 + H+ + NADPH + (R)-Reticuline in the cytosol. (R)-reticuline, NADPH:oxygen oxidoreductase (C-C phenol-coupling), no gene assigned.
- amet + (S)-6-O-Methylnorlaudanosoline <=> S-Adenosyl-L-homocysteine + (S)-Nororientaline in the cytosol. S-Adenosyl-L-methionine:6-O-methylnorlaudanosoline, no gene assigned.
- amet + Norgalanthamine <=> S-Adenosyl-L-homocysteine + Galantamine in the cytosol. rxn12087, no gene assigned.
- amet + Isoandrocymbine <=> S-Adenosyl-L-homocysteine + O-Methylandrocymbine in the cytosol. rxn12095, no gene assigned.
- O-Methylandrocymbine <=> N-Formyldemecolcine in the cytosol. rxn12096, no gene assigned.
- H2O + N-Formyldemecolcine <=> for + Colcemid in the cytosol. R08451, no gene assigned.
- Colcemid <=> Deacetylcolchicine in the cytosol. rxn12098, no gene assigned.
- Deacetylcolchicine <=> Colchicine in the cytosol. rxn12099, no gene assigned.
- amet + Floramultine <=> S-Adenosyl-L-homocysteine + Kreysigine in the cytosol. rxn12101, no gene assigned.
- amet + (S)-Canadine <=> S-Adenosyl-L-homocysteine + (S)-N-Methylcanadine in the cytosol. S-adenosyl-L-methionine:(S)-canadine N-methyltransferase, no gene assigned.
- O2 + NADPH + (S)-N-Methylcanadine <=> H2O + NADP+ + Allocryptopine in the cytosol. (S)-N-methylcanadine,NADPH:oxygen oxidoreductase (14-hydroxylating), no gene assigned.
- amet + (S)-Corytuberine <=> S-Adenosyl-L-homocysteine + Magnoflorine in the cytosol. S-adenosyl-L-methionine:(S)-corytuberine N-methyltransferase, no gene assigned.
- N-Norreticuline <=> Papaverine in the cytosol. rxn12103, no gene assigned.
- O2 + H+ + NADPH + (+)-Reticuline <=> 2 H2O + NADP+ + (S)-Corytuberine in the cytosol. (S)-reticuline,NADPH:oxygen oxidoreductase (C-C phenol-coupling), no gene assigned.
- 2 H2O + NADP+ + (S)-Canadine <=> O2 + H+ + NADPH + Isocorypalmine in the cytosol. (S)-tetrahydrocolumbamine, NADPH:oxygen oxidoreductase, no gene assigned.
- dopa + 4-Hydroxyphenylacetaldehyde <=> H2O + (S)-Norcoclaurine in the cytosol. 4-Hydroxyphenylacetaldehyde hydro-lyase (adding dopamine), no gene assigned.
- dopa + Secologanin <=> H2O + Deacetylipecoside in the cytosol. deacetylipecoside dopamine-lyase, no gene assigned.
- Deacetylipecoside <=> Demethylalangiside in the cytosol. rxn04116, no gene assigned.
- Demethylalangiside <=> Alangiside in the cytosol. rxn04117, no gene assigned.
- dopa + Secologanin <=> H2O + Deacetylisoipecoside in the cytosol. deacetylisoipecoside dopamine-lyase, no gene assigned.
- Deacetylisoipecoside <=> Demethylisoalangiside in the cytosol. rxn04118, no gene assigned.
- Demethylisoalangiside <=> Isoalangiside in the cytosol. rxn04119, no gene assigned.
- Deacetylisoipecoside <=> Protoemetine in the cytosol. rxn04120, no gene assigned.
- Protoemetine <=> Emetine in the cytosol. rxn04121, no gene assigned.
- Protoemetine <=> Cephaeline in the cytosol. rxn04122, no gene assigned.
- Protoemetine <=> Tubulosine in the cytosol. rxn04123, no gene assigned.
- Tryptamine + Protoemetine <=> Deoxytubulosine in the cytosol. rxn04124, no gene assigned.
- Deoxytubulosine <=> Alangimarckine in the cytosol. rxn04125, no gene assigned.
- Protoemetine <=> Ankorine in the cytosol. rxn04126, no gene assigned.
- dopa + 4-hydroxydihydrocinnamaldehyde <=> (S)-Autumnaline in the cytosol. rxn12093, no gene assigned.
- (S)-Autumnaline <=> Isoandrocymbine in the cytosol. rxn12094, no gene assigned.
- (S)-Autumnaline <=> Floramultine in the cytosol. rxn12100, no gene assigned.
- NAD+ + Morphine <=> H+ + NADH + Morphinone in the cytosol. morphine:NAD+ 6-oxidoreductase, no gene assigned.
- NADP+ + Morphine <=> H+ + NADPH + Morphinone in the cytosol. morphine:NAD(P)+ 6-oxidoreductase, no gene assigned.
- Morphinone <=> Oripavine in the cytosol. rxn02627, no gene assigned.
- Thebaine <=> Oripavine in the cytosol. rxn03476, no gene assigned.
- 2 H2O + NADP+ + Stylopine <=> O2 + H+ + NADPH + (S)-Cheilanthifoline in the cytosol. (S)-cheilanthifoline, NADPH:oxygen oxidoreductase, no gene assigned.
- NADP+ + Salutaridinol <=> H+ + NADPH + Salutaridine in the cytosol. salutaridinol:NADP+ 7-oxidoreductase, no gene assigned.
- O2 + H+ + NADPH + Protopine <=> H2O + NADP+ + 6-Hydroxyprotopine in the cytosol. protopine,NADPH:oxygen oxidoreductase (6-hydroxylating), no gene assigned.
- 6-Hydroxyprotopine <=> 2 H2O + Dihydrosanguinarine in the cytosol. rxn03216, no gene assigned.
- O2 + H+ + NADPH + Dihydrosanguinarine <=> H2O + NADP+ + 10-Hydroxydihydrosanguinarine in the cytosol. dihydrosanguinarine,NADPH:oxygen oxidoreductase (10-hydroxylating), no gene assigned.
- O2 + H+ + Dihydrosanguinarine <=> h2o2 + Sanguinarine in the cytosol. Dihydrosanguinarine:oxygen oxidoreductase, no gene assigned.
- Acetyl-CoA + Salutaridinol <=> CoA + Salutaridinol acetate in the cytosol. Acetyl-CoA:salutaridinol 7-O-acetyltransferase, no gene assigned.
- Salutaridinol acetate <=> ac + Thebaine in the cytosol. rxn11618, no gene assigned.
- Neopinone <=> Thebaine in the cytosol. rxn03475, no gene assigned.
- NADP+ + Codeine <=> H+ + NADPH + Codeinone in the cytosol. codeine:NADP+ oxidoreductase, no gene assigned.
- Codeinone <=> Neopinone in the cytosol. rxn03474, no gene assigned.
- O2 + L-Tyrosine + Tetrahydrobiopterin <=> 3,4-Dihydroxy-L-phenylalanine + Tetrahydrobiopterin-4a-carbinolamine in the cytosol. L-tyrosine,tetrahydrobiopterin:oxygen, no gene assigned.
- tym + Protocatechualdehyde <=> Norbelladine in the cytosol. rxn12083, no gene assigned.
- Norbelladine <=> 4'-O-Methylnorbelladine in the cytosol. rxn12084, no gene assigned.
- 4'-O-Methylnorbelladine <=> Lycorine in the cytosol. R08438, no gene assigned.
- 4'-O-Methylnorbelladine <=> Crinine in the cytosol. rxn12085, no gene assigned.
- 4'-O-Methylnorbelladine <=> N-Demethylnarwedine in the cytosol. rxn12086, no gene assigned.
- NADPH + N-Demethylnarwedine <=> NADP+ + Norgalanthamine in the cytosol. rxn12088, no gene assigned.

Subsystem: Isoquinoline alkaloid biosynthesis